Path2Models BMID000000142231: Novobiocin biosynthesis
Organism: Streptococcus mutans LJ23
2 reactions and 2 genes.
The model assigns no subsystems; reactions are grouped by the KEGG pathway of their KEGG reaction, so a group may be only a fragment of its pathway. Arrows are two-way because the pipeline did not curate directions.

1. L-tyrosine:2-oxoglutarate aminotransferase (MNXR32524_i), EC 2.6.1.1, 2.6.1.5, 2.6.1.57, 2.6.1.9
   2-oxoglutarate + L-tyrosine zwitterion ⇌ 3-(4-hydroxyphenyl)pyruvate + L-glutamate  (intracellular)
   Genes: SMULJ23_0778

2. Prephenate:NAD+ oxidoreductase(decarboxylating) (MNXR4402_i), EC 1.3.1.12, 1.3.1.43, 1.3.1.52
   prephenate + NAD(+) ⇌ NADH(2-) + CO(2) + 3-(4-hydroxyphenyl)pyruvate  (intracellular)
   Genes: SMULJ23_1228